SRR22360822_bin.19 (ParkinsonLab/Chicken_microbiome): L-asparagine biosynthesis I
Organism: an organism or community that the file does not name
3 reactions and 1 gene.

- H2O + L-Glutamine -> NH3 + L-Glutamate in the cytosol. L-Glutamine amidohydrolase (EC 6.3.5.4), encoded by k141_121697_6951_5188.
- NH3 + ATP + L-Aspartate -> 2 H+ + AMP + PPi + L-Asparagine in the cytosol. L-Aspartate:ammonia ligase (AMP-forming) (EC 6.3.5.4), encoded by k141_121697_6951_5188.
- H2O + ATP + L-Glutamine + L-Aspartate -> 2 H+ + AMP + PPi + L-Glutamate + L-Asparagine in the cytosol. L-aspartate:L-glutamine amido-ligase (AMP-forming) (EC 6.3.5.4), encoded by k141_121697_6951_5188.